Organism: Herminiimonas arsenicoxydans
Category: Metabolite Pathway / Metabolic
Propagated by homology from SMP0653520

## Summary
The metabolism of 1-Acyl-sn-glycero-3-phosphoethanolamine compounds represents a tightly coordinated sequence of biosynthetic and degradative processes that connect lipid metabolism with central carbon pathways such as glycolysis. The pathway typically begins with the formation of glycerol 3-phosphate, generated through the NADPH-dependent reduction of dihydroxyacetone phosphate (DHAP) by glycerol-3-phosphate dehydrogenase, linking the lipid pathway to glycolytic intermediates. This glycerol 3-phosphate then serves as a foundational scaffold for phospholipid biosynthesis. In the first acylation step, glycerol-3-phosphate acyltransferase transfers an acyl group from a corresponding acyl-CoA (such as lauroyl-, myristoyl-, or palmitoyl-CoA) to the sn-1 position, producing a lysophosphatidic acid (LysoPA) species. A second acyl chain, typically unsaturated, is added at the sn-2 position by 1-acylglycerol-3-phosphate O-acyltransferase, forming a fully acylated phosphatidic acid (PA). This PA is then activated by CDP-diglyceride synthetase using cytidine triphosphate (CTP) to yield CDP-diacylglycerol (CDP-DG), a key intermediate in the biosynthesis of phospholipids. Through the action of phosphatidylserine synthase, L-serine is incorporated to form phosphatidylserine (PS), which is subsequently decarboxylated by phosphatidylserine decarboxylase to produce phosphatidylethanolamine (PE). This PE can then undergo N-acylation of its ethanolamine headgroup, catalyzed by phospholipase A1, which transfers an additional acyl group (often saturated) from an acyl-CoA to form 1-Acyl-sn-glycero-3-phosphoethanolamine (N-acyl-PE). At this point, the N-acyl-PE molecule may function as a membrane-associated signaling or structural lipid. However, it can also be routed back into central metabolism. Glycerophosphoryl diester phosphodiesterase hydrolyzes the compound to yield 1-acyl-sn-glycerol 3-phosphate, ethanolamine, and a proton. The liberated ethanolamine is further catabolized by ethanolamine ammonia-lyase, which converts it into acetaldehyde and ammonia. Acetaldehyde is then oxidized by acetaldehyde dehydrogenase in the presence of NAD⁺ and Coenzyme A to form acetyl-CoA, a core metabolic intermediate that feeds directly into the TCA cycle or glycolysis via the acetyl-CoA.

Pathway: 2-Acyl-sn-glycero-3-phosphoethanolamine (N-C18:0) metabolism (SMP0710277)